Reactions with no subsystem in an organism or community that the file does not name (part 1 of 15)
Subsystem of Model Exported from COBRA Toolbox (maranasgroup/iPotri3463), a genome-scale metabolic model of an organism or community that the file does not name. It holds 2054 reactions and 3018 genes.

1. Mg2 transfer (extracellular to cytosol)
   Mg2 (mg2_e[e][L]) <-> Mg2 (mg2_c[c][L])  (unknownCompartment1)

2. Mg2 transfer reaction
   Mg2 (mg2_c[c][L]) <-> Mg2 (mg2_p[p][L])  (unknownCompartment1)

3. magnesium chelatase (EC-6.6.1.1)
   H2O + ATP + protoporphyrin IX + Mg2 -> 3 H + ADP + phosphate + Mg-protoporphyrin  (unknownCompartment1)
   Genes: COBRAProtein1266 or COBRAProtein860 or COBRAProtein226 or COBRAProtein863 or COBRAProtein2224 or COBRAProtein1836

4. S-adenosyl-L-methionine:Mg-protoporphyrin IX methyltransferase (EC-2.1.1.11)
   S-adenosyl-L-methionine + Mg-protoporphyrin -> S-adenosyl-L-homocysteine + magnesium-protoporphyrin IX 13-monomethyl ester  (unknownCompartment1)
   Genes: COBRAProtein2416 or COBRAProtein2834

5. S-adenosylhomocysteine hydrolase (EC-3.3.1.1)
   H2O + S-adenosyl-L-homocysteine -> adenosine + L-homocysteine  (unknownCompartment1)
   Genes: COBRAProtein289 or COBRAProtein3020

6. adenosine deaminase (EC-3.5.4.4)
   H2O + H + adenosine <-> ammonium + inosine  (unknownCompartment1)
   Genes: COBRAProtein2183

7. adenosine permease
   H (proton_p[p][L]) + adenosine (adenosine_p[p][L]) <-> H (proton_c[c][L]) + adenosine (adenosine_c[c][L])  (unknownCompartment1)
   Genes: COBRAProtein625

8. adenosine kinase (EC-2.7.1.20)
   ATP + adenosine -> H + ADP + AMP  (unknownCompartment1)
   Genes: COBRAProtein1638 or COBRAProtein446 or COBRAProtein2150

9. adenosine permease
   H (proton_er[er][L]) + adenosine (adenosine_er[er][L]) <-> H (proton_c[c][L]) + adenosine (adenosine_c[c][L])  (unknownCompartment1)
   Genes: COBRAProtein625

10. adenosine permease
   H (proton_x[x][L]) + adenosine (adenosine_x[x][L]) <-> H (proton_c[c][L]) + adenosine (adenosine_c[c][L])  (unknownCompartment1)
   Genes: COBRAProtein625

11. adenosine permease
   H (proton_g[g][L]) + adenosine (adenosine_g[g][L]) <-> H (proton_c[c][L]) + adenosine (adenosine_c[c][L])  (unknownCompartment1)
   Genes: COBRAProtein625

12. methionine synthase
   a 5-methyltetrahydrofolate + L-homocysteine -> a tetrahydrofolate + L-methionine  (unknownCompartment1)

13. coproporphyrinogen III dehydrogenase (EC-1.3.98.3)
   2 S-adenosyl-L-methionine + coproporphyrinogen III <-> 2 CO2 + 2 L-methionine + 2 5-deoxyadenosine + protoporphyrinogen IX  (unknownCompartment1)
   Genes: COBRAProtein2821 or COBRAProtein2400

14. 5-deoxyadenosine transfer reaction
   5-deoxyadenosine (ch33ado_c[c][L]) <-> 5-deoxyadenosine (ch33ado_p[p][L])  (unknownCompartment1)

15. methionine adenosyltransferase (EC-2.5.1.6)
   H2O + ATP + L-methionine -> phosphate + diphosphate + S-adenosyl-L-methionine  (unknownCompartment1)
   Genes: COBRAProtein2082 or COBRAProtein2641 or COBRAProtein1014 or COBRAProtein569 or COBRAProtein1698 or COBRAProtein2669 or COBRAProtein2444 or COBRAProtein1335 or COBRAProtein571

16. biotin synthase
   S-adenosyl-L-methionine + 9-mercaptodethiobiotin -> H + L-methionine + 5-deoxyadenosine + biotin  (unknownCompartment1)
   Genes: COBRAProtein796 or COBRAProtein3383 or COBRAProtein3068 or COBRAProtein1471 or COBRAProtein1604 or COBRAProtein3000 or COBRAProtein36 or COBRAProtein1578

17. Biotin synthase (EC-2.8.1.6)
   9-mercaptodethiobiotin <-> 2 H + biotin  (unknownCompartment1)
   Genes: COBRAProtein3000 or COBRAProtein1578

18. BiomassRxn
   0.018351 Mg2 + 2.8909e-07 salicylate + 0.0058152 ATP + 0.0056494 1-18:3-2-16:3-monogalactosyldiacylglycerol + 6.0216e-08 2-cis-abscisate + 0.11793 L-glutamate + 0.00040562 Mn2 + 0.20377 alpha-D-xylopyranose + 0.0056373 GTP + 0.005396 1-oleoyl-2-alpha-linolenoyl-phosphatidylcholine + 0.00541 1-linoleoyl-2-alpha-linolenoyl-phosphatidylcholine + 0.0053822 1-oleoyl-2-linoleoyl-phosphatidylcholine + 0.035706 oleate + 0.041 myo-inositol + 0.0060046 dATP + 0.035963 linoleate + 0.024893 L-tyrosine + 0.054284 ferulate + 0.0054167 1-18:2-2-18:2-monogalactosyldiacylglycerol + 0.024671 (S)-malate + 0.005619 1-18:1-2-16:3-monogalactosyldiacylglycerol + 0.0056342 1-18:2-2-16:3-monogalactosyldiacylglycerol + 0.1116 L-serine + 0.06777 L-alanine + 0.0055742 1-18:1-2-16:0-monogalactosyldiacylglycerol + 0.010962 D-galactopyranose + 0.036224 alpha-linolenate + 0.0061168 dTTP + 0.0056419 1-oleoyl-2-palmitoyl-phosphatidylglycerol + 0.0056571 1-linoleoyl-2-palmitoyl-phosphatidylglycerol + 0.01387 L-threonine + 0.00036442 Cu2 + 0.001002 L-cysteine + 0.042785 cellulose + 0.005604 1-18:3-2-16:0-monogalactosyldiacylglycerol + 0.005619 1-18:3-2-16:1-monogalactosyldiacylglycerol + 0.0032059 chlorophyllide b + 0.0020041 L-methionine + 0.012183 glycine + 0.0069721 L-arabinopyranose + 0.090184 L-arginine + 0.23536 K + 0.005604 1-18:1-2-16:2-monogalactosyldiacylglycerol + 0.005604 1-18:2-2-16:1-monogalactosyldiacylglycerol + 0.005619 1-18:2-2-16:2-monogalactosyldiacylglycerol + 0.045145 L-histidine + 0.005396 1-alpha-linolenoyl-2-oleoyl-phosphatidylcholine + 0.00541 1-alpha-linolenoyl-2-linoleoyl-phosphatidylcholine + 0.0044836 1-18:2-2-18:2-digalactosyldiacylglycerol + 0.00039965 Zn2 + 0.00034024 sulfate + 0.40079 alpha-D-glucopyranose + 0.0012208 alpha-carotene + 0.0102 beta-D-fructofuranose + 0.0056571 1-oleoyl-2-(3E)-hexadecenoyl-phosphatidylglycerol + 0.0061043 CTP + 0.0060919 UTP + 0.12969 L-valine + 0.004601 1-16:0-2-18:2-digalactosyldiacylglycerol + 0.0046112 1-16:0-2-18:3-digalactosyldiacylglycerol + 0.15911 L-aspartate + 0.0054308 1-18:2-2-18:3-monogalactosyldiacylglycerol + 0.0044932 1-18:2-2-18:3-digalactosyldiacylglycerol + 0.050421 laurate + 0.055218 L-leucine + 0.073624 L-isoleucine + 0.085692 sitosterol + 0.0045029 1-18:3-2-18:3-digalactosyldiacylglycerol + 0.0012208 gamma-carotene + 0.005589 1-18:1-2-16:1-monogalactosyldiacylglycerol + 0.039658 palmitoleate + 0.03743 Na + 0.0058152 dGTP + 0.35158 coniferyl alcohol + 0.0063134 dCTP + 0.0066258 galactinol + 0.0037467 raffinose + 0.28875 L-lysine + 0.091909 cholesterol + 0.005589 1-18:2-2-16:0-monogalactosyldiacylglycerol + 0.0053822 1-linoleoyl-2-oleoyl-phosphatidylcholine + 0.0055523 1-palmitoyl-2-oleoyl-phosphatidylcholine + 0.1658 sucrose + 0.12889 L-phenylalanine + 0.0044932 1-18:3-2-18:2-digalactosyldiacylglycerol + 0.0045909 1-18:1-2-16:0-digalactosyldiacylglycerol + 0.004601 1-18:2-2-16:0-digalactosyldiacylglycerol + 0.0071477 chlorophyll a + 0.0056725 1-linoleoyl-2-(3E)-hexadecenoyl-phosphatidylglycerol + 0.0056879 1-alpha-linolenoyl-2-(3E)-hexadecenoyl-phosphatidylglycerol + 0.005424 1-alpha-linolenoyl-2-alpha-linolenoyl-phosphatidylcholine + 0.0085663 sn-1-lyso-2-16:0-monogalactosyldiacylglycerol + 0.086111 stigmasterol + 1.5785e-07 (-)-jasmonate + 0.0056342 1-18:3-2-16:2-monogalactosyldiacylglycerol + 0.0056725 1-alpha-linolenoyl-2-palmitoyl-phosphatidylglycerol + 0.0055819 1-palmitoyl-2-alpha-linolenoyl-phosphatidylcholine + 0.0054308 1-18:3-2-18:2-monogalactosyldiacylglycerol + 0.0054449 1-18:3-2-18:3-monogalactosyldiacylglycerol + 0.0008528 Fe3 + 0.018088 D-mannopyranose + 0.039345 palmitate + 0.027424 L-proline + 0.019851 L-rhamnose + 0.66301 sinapyl alcohol + 0.0069731 starch + 0.035452 stearate -> Biomass metabolite  (unknownCompartment1)

19. phosphoethanolamine N-methyltransferase (EC-2.1.1.103)
   S-adenosyl-L-methionine + O-phosphoethanolamine -> H + S-adenosyl-L-homocysteine + N-methylethanolamine phosphate  (unknownCompartment1)
   Genes: COBRAProtein305 or COBRAProtein447 or COBRAProtein448 or COBRAProtein2783 or COBRAProtein1188 or COBRAProtein2372

20. RXN4FS 2 p
   S-adenosyl-L-methionine + cpd_160_p <-> H + S-adenosyl-L-homocysteine + 1-oleoyl-2-oleoyl-phosphatidylcholine  (unknownCompartment1)
   Genes: COBRAProtein3469 or COBRAProtein35 or COBRAProtein797

21. acyl-lipid ω-6 desaturase (cytochrome b5)
   oxygen + 2 H + 2 a ferrocytochrome b5 + 1-oleoyl-2-oleoyl-phosphatidylcholine -> 2 H2O + 2 a ferricytochrome b5 + 1-linoleoyl-2-oleoyl-phosphatidylcholine  (unknownCompartment1)
   Genes: COBRAProtein1399 or COBRAProtein11 or COBRAProtein822 or COBRAProtein3468 or COBRAProtein12 or COBRAProtein2900

22. acyl-lipid ω-6 desaturase (cytochrome b5)
   oxygen + 2 H + 2 a ferrocytochrome b5 + 1-linoleoyl-2-oleoyl-phosphatidylcholine -> 2 H2O + 2 a ferricytochrome b5 + 1-linoleoyl-2-linoleoyl-phosphatidylcholine  (unknownCompartment1)
   Genes: COBRAProtein1399 or COBRAProtein11 or COBRAProtein822 or COBRAProtein3468 or COBRAProtein12 or COBRAProtein2900

23. acyl-lipid ω-3 desaturase (cytochrome b5)
   oxygen + 2 H + 2 a ferrocytochrome b5 + 1-linoleoyl-2-linoleoyl-phosphatidylcholine -> 2 H2O + 1-linoleoyl-2-alpha-linolenoyl-phosphatidylcholine + 2 a ferricytochrome b5  (unknownCompartment1)

24. NADH-dependent cytochrome b5 reductase (EC-1.6.2.2)
   NADH + 2 a ferricytochrome b5 <-> NAD + H + 2 a ferrocytochrome b5  (unknownCompartment1)
   Genes: COBRAProtein1421 or COBRAProtein2797 or COBRAProtein983 or COBRAProtein234 or COBRAProtein2169 or COBRAProtein2500 or COBRAProtein1943

25. Δ7-sterol 5(6)-desaturase
   oxygen + 2 H + 2 a ferrocytochrome b5 + 5alpha-cholesta-7,24-dien-3beta-ol -> 2 H2O + 2 a ferricytochrome b5 + 7-dehydrodesmosterol  (unknownCompartment1)

26. 7-dehydrodesmosterol transfer reaction
   7-dehydrodesmosterol (cpd_8646_c[c][L]) <-> 7-dehydrodesmosterol (cpd_8646_p[p][L])  (unknownCompartment1)

27. acyl-lipid ω-6 desaturase (cytochrome b5)
   oxygen + 2 H + 2 a ferrocytochrome b5 + 1-oleoyl-2-oleoyl-phosphatidylcholine -> 2 H2O + 2 a ferricytochrome b5 + 1-oleoyl-2-linoleoyl-phosphatidylcholine  (unknownCompartment1)
   Genes: COBRAProtein1399 or COBRAProtein11 or COBRAProtein822 or COBRAProtein3468 or COBRAProtein12 or COBRAProtein2900

28. acyl-lipid ω-3 desaturase (cytochrome b5)
   oxygen + 2 H + 2 a ferrocytochrome b5 + 1-oleoyl-2-linoleoyl-phosphatidylcholine -> 2 H2O + 1-oleoyl-2-alpha-linolenoyl-phosphatidylcholine + 2 a ferricytochrome b5  (unknownCompartment1)

29. acyl-lipid ω-3 desaturase (cytochrome b5)
   oxygen + 2 H + 2 a ferrocytochrome b5 + 1-linoleoyl-2-oleoyl-phosphatidylcholine -> 2 H2O + 2 a ferricytochrome b5 + 1-alpha-linolenoyl-2-oleoyl-phosphatidylcholine  (unknownCompartment1)

30. acyl-lipid ω-3 desaturase (cytochrome b5)
   oxygen + 2 H + 2 a ferrocytochrome b5 + 1-linoleoyl-2-linoleoyl-phosphatidylcholine -> 2 H2O + 2 a ferricytochrome b5 + 1-alpha-linolenoyl-2-linoleoyl-phosphatidylcholine  (unknownCompartment1)

31. acyl-lipid ω-3 desaturase (cytochrome b5)
   oxygen + 2 H + 2 a ferrocytochrome b5 + 1-alpha-linolenoyl-2-linoleoyl-phosphatidylcholine -> 2 H2O + 2 a ferricytochrome b5 + 1-alpha-linolenoyl-2-alpha-linolenoyl-phosphatidylcholine  (unknownCompartment1)

32. acyl-lipid ω-6 desaturase (cytochrome b5)
   oxygen + 2 H + 2 a ferrocytochrome b5 + 1-palmitoyl-2-oleoyl-phosphatidylcholine -> 2 H2O + 2 a ferricytochrome b5 + 1-palmitoyl-2-linoleoyl-phosphatidylcholine  (unknownCompartment1)
   Genes: COBRAProtein1399 or COBRAProtein11 or COBRAProtein822 or COBRAProtein3468 or COBRAProtein12 or COBRAProtein2900

33. acyl-lipid ω-3 desaturase (cytochrome b5)
   oxygen + 2 H + 2 a ferrocytochrome b5 + 1-palmitoyl-2-linoleoyl-phosphatidylcholine -> 2 H2O + 2 a ferricytochrome b5 + 1-palmitoyl-2-alpha-linolenoyl-phosphatidylcholine  (unknownCompartment1)

34. oleoyl-CoA 12-desaturase (EC-1.14.19.6)
   oxygen + 2 H + 2 a ferrocytochrome b5 + oleoyl-CoA -> 2 H2O + 2 a ferricytochrome b5 + linoleoyl-CoA  (unknownCompartment1)
   Genes: COBRAProtein1399 or COBRAProtein2900

35. cytochrome P450 fatty acid -hydroxylase
   H2O + linoleoyl-CoA -> CoA + H + linoleate  (unknownCompartment1)
   Genes: COBRAProtein2990 or COBRAProtein541 or COBRAProtein623 or COBRAProtein2724 or COBRAProtein673 or COBRAProtein937 or COBRAProtein218 or COBRAProtein936 or COBRAProtein2647 or COBRAProtein1829

36. acyl-CoA synthetase (EC-6.2.1.3)
   CoA + ATP + linoleate -> diphosphate + AMP + linoleoyl-CoA  (unknownCompartment1)
   Genes: COBRAProtein2455 or COBRAProtein758 or COBRAProtein1154 or COBRAProtein1904 or COBRAProtein86 or COBRAProtein2720 or COBRAProtein574 or COBRAProtein482 or COBRAProtein2024 or COBRAProtein2721

37. N-methylphosphoethanolamine N-methyltransferase (EC-2.1.1.103)
   S-adenosyl-L-methionine + N-methylethanolamine phosphate -> H + S-adenosyl-L-homocysteine + N-dimethylethanolamine phosphate  (unknownCompartment1)
   Genes: COBRAProtein2372 or COBRAProtein2783

38. S-adenosyl-L-methionine:N-dimethylethanolamine-phosphate N-methyltransferase (EC-2.1.1.103)
   S-adenosyl-L-methionine + N-dimethylethanolamine phosphate -> H + phosphocholine + S-adenosyl-L-homocysteine  (unknownCompartment1)
   Genes: COBRAProtein305 or COBRAProtein447 or COBRAProtein448 or COBRAProtein2783 or COBRAProtein1188 or COBRAProtein2372

39. (16:0-18:1)-PC to (16:0-18:1)-DAG
   H + phosphocholine + DAG(16:0/18:1) <-> H2O + 1-palmitoyl-2-oleoyl-phosphatidylcholine  (unknownCompartment1)

40. RXN4FS 3 p
   H + CTP + N-dimethylethanolamine phosphate -> diphosphate + cpd4fs1_p  (unknownCompartment1)

41. RXN4FS 4 p
   H + 1-oleoyl-2-oleoylglycerol + cpd4fs1_p -> CMP + cpd_160_p  (unknownCompartment1)

42. caffeate O-methyltransferase
   S-adenosyl-L-methionine + 5-hydroxy-coniferaldehyde -> H + S-adenosyl-L-homocysteine + sinapaldehyde  (unknownCompartment1)
   Genes: COBRAProtein558 or COBRAProtein3312 or COBRAProtein2335 or COBRAProtein2278 or COBRAProtein2659 or COBRAProtein2940 or COBRAProtein392 or COBRAProtein557 or COBRAProtein2746

43. sinapyl alcohol dehydrogenase (EC-1.1.1.195)
   H + NADPH + sinapaldehyde -> NADP + sinapyl alcohol  (unknownCompartment1)
   Genes: COBRAProtein1203 or COBRAProtein2924

44. caffeate 3-O-methyltransferase (EC-2.1.1.68)
   S-adenosyl-L-methionine + trans-caffeate -> H + ferulate + S-adenosyl-L-homocysteine  (unknownCompartment1)
   Genes: COBRAProtein558 or COBRAProtein3312 or COBRAProtein2335 or COBRAProtein2278 or COBRAProtein2659 or COBRAProtein2940 or COBRAProtein392 or COBRAProtein557 or COBRAProtein2746

45. feruloyl-CoA synthetase (EC-6.2.1.34)
   CoA + ATP + ferulate -> diphosphate + AMP + feruloyl-CoA  (unknownCompartment1)
   Genes: COBRAProtein1377 or COBRAProtein3286 or COBRAProtein3195 or COBRAProtein1378 or COBRAProtein803 or COBRAProtein31

46. Quinate O-hydroxycinnamoyltransferase (EC-2.3.1.99)
   feruloyl-CoA + L-quinate <-> CoA + O-feruloylquinate  (unknownCompartment1)
   Genes: COBRAProtein3204 or COBRAProtein3206 or COBRAProtein2955 or COBRAProtein2865 or COBRAProtein2121 or COBRAProtein3207

47. O-feruloylquinate transfer reaction
   O-feruloylquinate (cpd_416_c[c][L]) <-> O-feruloylquinate (cpd_416_p[p][L])  (unknownCompartment1)

48. cinnamoyl-CoA reductase (EC-1.2.1.44)
   H + NADPH + feruloyl-CoA -> CoA + NADP + coniferaldehyde  (unknownCompartment1)
   Genes: COBRAProtein44 or COBRAProtein40 or COBRAProtein423 or COBRAProtein420 or COBRAProtein422 or COBRAProtein1216 or COBRAProtein45

49. coniferyl aldehyde 5-hydroxylase ferulate (EC-1.14.13)
   oxygen + H + NADPH + coniferaldehyde -> H2O + NADP + 5-hydroxy-coniferaldehyde  (unknownCompartment1)
   Genes: COBRAProtein1540 or COBRAProtein1542 or COBRAProtein1538 or COBRAProtein1541 or COBRAProtein1489 or COBRAProtein1539 or COBRAProtein960 or COBRAProtein1915 or COBRAProtein1119 or COBRAProtein1537

50. 5-hydroxy-coniferaldehyde transfer reaction
   5-hydroxy-coniferaldehyde (5_hydroxy_coniferaldehyde_c[c][L]) <-> 5-hydroxy-coniferaldehyde (5_hydroxy_coniferaldehyde_p[p][L])  (unknownCompartment1)

51. 1.1.1.195: cinnamyl-alcohol dehydrogenase
   H + NADPH + coniferaldehyde -> NADP + coniferyl alcohol  (unknownCompartment1)
   Genes: COBRAProtein401 or COBRAProtein2355 or COBRAProtein406 or COBRAProtein3386 or COBRAProtein402 or COBRAProtein2314 or COBRAProtein2306 or COBRAProtein2297 or COBRAProtein2320 or COBRAProtein404 or COBRAProtein2300 or COBRAProtein2311 or COBRAProtein1339 or COBRAProtein2315 or COBRAProtein2301 or COBRAProtein2295 or COBRAProtein403 or COBRAProtein2302 or COBRAProtein2312 or COBRAProtein2303 or COBRAProtein2304 or COBRAProtein2305 or COBRAProtein2764 or COBRAProtein2309 or COBRAProtein3444 or COBRAProtein2316 or COBRAProtein2310 or COBRAProtein2307 or COBRAProtein2319 or COBRAProtein2308 or COBRAProtein2296 or COBRAProtein2318 or COBRAProtein2298 or COBRAProtein2317 or COBRAProtein2313 or COBRAProtein2299 or COBRAProtein400 or COBRAProtein405

52. sterol 24C methyltransferase (EC-2.1.1.143)
   S-adenosyl-L-methionine + 24-methylenelophenol -> H + S-adenosyl-L-homocysteine + 24-ethylidenelophenol  (unknownCompartment1)
   Genes: COBRAProtein434 or COBRAProtein1205

53. 24-ethylidenelophenol transfer reaction
   24-ethylidenelophenol (cpd_4124_c[c][L]) <-> 24-ethylidenelophenol (cpd_4124_p[p][L])  (unknownCompartment1)

54. protoporphyrinogen oxidase (EC-1.3.3.4)
   3 oxygen + protoporphyrinogen IX -> 3 hydrogen peroxide + protoporphyrin IX  (unknownCompartment1)
   Genes: COBRAProtein299 or COBRAProtein2663 or COBRAProtein374 or COBRAProtein1055 or COBRAProtein564

55. Protoporphyrinogen oxidase (EC-1.3.3.4)
   3 oxygen + 6 H + protoporphyrinogen IX <-> 6 H2O + protoporphyrin IX  (unknownCompartment1)
   Genes: COBRAProtein2663 or COBRAProtein1055 or COBRAProtein374 or COBRAProtein299 or COBRAProtein564

56. 5,10-methylenetetrahydrofolate:glycine hydroxymethyltransferase (EC-2.1.2.1)
   a tetrahydrofolate + L-serine <-> H2O + glycine + a 5,10-methylene-tetrahydrofolate  (unknownCompartment1)
   Genes: COBRAProtein1149 or COBRAProtein2179 or COBRAProtein200 or COBRAProtein3019 or COBRAProtein288 or COBRAProtein505 or COBRAProtein1600 or COBRAProtein1434 or COBRAProtein487

57. gcv system system
   NAD + a tetrahydrofolate + glycine <-> CO2 + NADH + ammonium + a 5,10-methylene-tetrahydrofolate  (unknownCompartment1)
   Genes: COBRAProtein2429 or COBRAProtein2845

58. thymidylate synthase (EC-2.1.1.45)
   a 5,10-methylene-tetrahydrofolate + dUMP <-> a 7,8-dihydrofolate + dTMP  (unknownCompartment1)
   Genes: COBRAProtein1194 or COBRAProtein1195 or COBRAProtein1910 or COBRAProtein954

59. a 7,8-dihydrofolate transfer reaction
   a 7,8-dihydrofolate (dihydrofolate_glu_n_c[c][L]) <-> a 7,8-dihydrofolate (dihydrofolate_glu_n_p[p][L])  (unknownCompartment1)

60. dTMP kinase (EC-2.7.4.12,EC-2.7.4.13,EC-2.7.4.9)
   ATP + dTMP -> ADP + dTDP  (unknownCompartment1)
   Genes: COBRAProtein301

61. dTDP kinase (EC-2.7.4.6)
   ATP + dTDP -> ADP + dTTP  (unknownCompartment1)
   Genes: COBRAProtein2853 or COBRAProtein85 or COBRAProtein84 or COBRAProtein2619 or COBRAProtein690 or COBRAProtein759 or COBRAProtein2403 or COBRAProtein526

62. dTTP transfer reaction
   dTTP (ttp_c[c][L]) <-> dTTP (ttp_p[p][L])  (unknownCompartment1)

63. 5,10-methylenetetrahydrofolate reductase (EC-1.5.1.20)
   NADH + H + a 5,10-methylene-tetrahydrofolate -> NAD + a 5-methyltetrahydrofolate  (unknownCompartment1)
   Genes: COBRAProtein2984 or COBRAProtein2985 or COBRAProtein1595

64. a 5-methyltetrahydrofolate transfer reaction
   a 5-methyltetrahydrofolate (5_methyl_thf_glu_n_c[c][L]) <-> a 5-methyltetrahydrofolate (5_methyl_thf_glu_n_p[p][L])  (unknownCompartment1)

65. a tetrahydrofolate transfer reaction
   a tetrahydrofolate (thf_glu_n_c[c][L]) <-> a tetrahydrofolate (thf_glu_n_p[p][L])  (unknownCompartment1)

66. magnesium-protoporphyrin-IX 13-monomethyl ester,NADPH:oxygen monooxygenase monooxygenase
   oxygen + H + NADPH + magnesium-protoporphyrin IX 13-monomethyl ester -> H2O + NADP + 131-hydroxy-magnesium-protoporphyrin IX 13-monomethyl ester  (unknownCompartment1)
   Genes: COBRAProtein1242 or COBRAProtein2580 or COBRAProtein2885

67. 131-hydroxy-magnesium-protoporphyrin IX 13-monomethyl ester 13-dehydrogenase 13-dehydrogenase
   oxygen + H + NADPH + 131-hydroxy-magnesium-protoporphyrin IX 13-monomethyl ester -> 2 H2O + NADP + 131-oxo-magnesium-protoporphyrin IX 13-monomethyl ester  (unknownCompartment1)
   Genes: COBRAProtein2885 or COBRAProtein1242 or COBRAProtein2580

68. 131-oxo-magnesium-protoporphyrin IX 13-monomethyl ester dehydrogenase dehydrogenase
   oxygen + NADPH + 131-oxo-magnesium-protoporphyrin IX 13-monomethyl ester -> 2 H2O + NADP + 3,8-divinyl protochlorophyllide a  (unknownCompartment1)
   Genes: COBRAProtein2885 or COBRAProtein1242 or COBRAProtein2580

69. 3,8-divinyl protochlorophyllide a 8-vinyl-reductase (NADPH) (EC-1.3.1.75)
   NADP + protochlorophyllide a <-> H + NADPH + 3,8-divinyl protochlorophyllide a  (unknownCompartment1)
   Genes: COBRAProtein1790 or COBRAProtein1928

70. 3,8-divinyl protochlorophyllide a transfer reaction
   3,8-divinyl protochlorophyllide a (divinyl_protochlorophyllide_a_c[c][L]) <-> 3,8-divinyl protochlorophyllide a (divinyl_protochlorophyllide_a_p[p][L])  (unknownCompartment1)

71. magnesium-protoporphyrin IX monomethyl ester oxidative cyclase (EC-1.14.13.81)
   3 oxygen + 2 H + 3 NADPH + magnesium-protoporphyrin IX 13-monomethyl ester -> 5 H2O + 3 NADP + 3,8-divinyl protochlorophyllide a  (unknownCompartment1)
   Genes: COBRAProtein2885 or COBRAProtein1242 or COBRAProtein2580

72. Mg-protoporphyrin transfer reaction
   Mg-protoporphyrin (mg_protoporphyrin_c[c][L]) <-> Mg-protoporphyrin (mg_protoporphyrin_p[p][L])  (unknownCompartment1)

73. a 5-formiminotetrahydrofolate transfer reaction
   a 5-formiminotetrahydrofolate (cpd_671_c[c][L]) <-> a 5-formiminotetrahydrofolate (cpd_671_m[m][L])  (unknownCompartment1)

74. glutamate formimidoyltransferase (EC-2.1.2.5)
   L-glutamate + a 5-formiminotetrahydrofolate <-> a tetrahydrofolate + N-formimino-L-glutamate  (unknownCompartment1)
   Genes: COBRAProtein2567 or COBRAProtein2566 or COBRAProtein3322

75. N-formimino-L-glutamate transfer reaction
   N-formimino-L-glutamate (n_formimino_l_glutamate_c[c][L]) <-> N-formimino-L-glutamate (n_formimino_l_glutamate_m[m][L])  (unknownCompartment1)

76. formyltetrahydrofolate deformylase (EC-3.5.1.10)
   H2O + an N10-formyl-tetrahydrofolate <-> H + formate + a tetrahydrofolate  (unknownCompartment1)
   Genes: COBRAProtein702 or COBRAProtein151

77. formate dehydrogenase (EC-1.2.1.2)
   NAD + formate <-> NADH + CO2  (unknownCompartment1)
   Genes: COBRAProtein2715 or COBRAProtein606 or COBRAProtein605 or COBRAProtein607

78. 5,10-methylenetetrahydrofolate:glycine hydroxymethyltransferase (EC-2.1.2.1)
   a tetrahydrofolate + L-serine <-> H2O + glycine + a 5,10-methylene-tetrahydrofolate  (unknownCompartment1)
   Genes: COBRAProtein1149 or COBRAProtein2179 or COBRAProtein200 or COBRAProtein3019 or COBRAProtein288 or COBRAProtein505 or COBRAProtein1600 or COBRAProtein1434 or COBRAProtein487

79. gcv system system
   NAD + glycine + a tetrahydrofolate -> NADH + CO2 + ammonium + a 5,10-methylene-tetrahydrofolate  (unknownCompartment1)
   Genes: COBRAProtein2429 or COBRAProtein2845

80. 5,10-methylenetetrahydrofolate reductase (EC-1.5.1.20)
   NADH + H + a 5,10-methylene-tetrahydrofolate -> NAD + a 5-methyltetrahydrofolate  (unknownCompartment1)
   Genes: COBRAProtein2984 or COBRAProtein2985 or COBRAProtein1595

81. methionine synthase
   L-homocysteine + a 5-methyltetrahydrofolate -> a tetrahydrofolate + L-methionine  (unknownCompartment1)

82. coproporphyrinogen III dehydrogenase (EC-1.3.98.3)
   2 S-adenosyl-L-methionine + coproporphyrinogen III <-> 2 CO2 + 2 5-deoxyadenosine + 2 L-methionine + protoporphyrinogen IX  (unknownCompartment1)
   Genes: COBRAProtein2821 or COBRAProtein2400

83. 5-deoxyadenosine transfer reaction
   5-deoxyadenosine (ch33ado_c[c][L]) <-> 5-deoxyadenosine (ch33ado_m[m][L])  (unknownCompartment1)

84. protoporphyrinogen oxidase (EC-1.3.3.4)
   3 oxygen + protoporphyrinogen IX -> 3 hydrogen peroxide + protoporphyrin IX  (unknownCompartment1)
   Genes: COBRAProtein299 or COBRAProtein2663 or COBRAProtein374 or COBRAProtein1055 or COBRAProtein564

85. Protoporphyrinogen oxidase (EC-1.3.3.4)
   6 H + 3 oxygen + protoporphyrinogen IX <-> 6 H2O + protoporphyrin IX  (unknownCompartment1)
   Genes: COBRAProtein2663 or COBRAProtein1055 or COBRAProtein374 or COBRAProtein299 or COBRAProtein564

86. phosphoribosylamine-glycine ligase (EC-6.3.4.13)
   ATP + glycine + 5-phospho-beta-D-ribosylamine -> H + ADP + phosphate + N1-(5-phospho-beta-D-ribosyl)glycinamide  (unknownCompartment1)
   Genes: COBRAProtein1006 or COBRAProtein1005

87. phosphoribosylglycinamide formyltransferase (EC-2.1.2.2)
   an N10-formyl-tetrahydrofolate + N1-(5-phospho-beta-D-ribosyl)glycinamide -> H + a tetrahydrofolate + N2-formyl-N1-(5-phospho-beta-D-ribosyl)glycinamide  (unknownCompartment1)
   Genes: COBRAProtein2417

88. phosphoribosylformylglycinamide synthetase (EC-6.3.5.3)
   ATP + L-glutamine + H2O + N2-formyl-N1-(5-phospho-beta-D-ribosyl)glycinamide -> H + L-glutamate + ADP + phosphate + 2-(formamido)-N1-(5-phospho-beta-D-ribosyl)acetamidine  (unknownCompartment1)
   Genes: COBRAProtein2127 or COBRAProtein1658 or COBRAProtein2736

89. phosphoribosylformylglycinamide cyclo-ligase (EC-6.3.3.1)
   ATP + 2-(formamido)-N1-(5-phospho-beta-D-ribosyl)acetamidine -> H + ADP + phosphate + 5-amino-1-(5-phospho-beta-D-ribosyl)imidazole  (unknownCompartment1)
   Genes: COBRAProtein581 or COBRAProtein2673

90. phosphoribosylaminoimidazole carboxylase (EC-4.1.1.21)
   CO2 + 5-amino-1-(5-phospho-beta-D-ribosyl)imidazole -> 2 H + 5-amino-1-(5-phospho-D-ribosyl)imidazole-4-carboxylate  (unknownCompartment1)
   Genes: COBRAProtein2476 or COBRAProtein3242

91. phosphoribosylaminoimidazole-succinocarboxamide synthase (EC-6.3.2.6)
   ATP + L-aspartate + 5-amino-1-(5-phospho-D-ribosyl)imidazole-4-carboxylate -> H + ADP + phosphate + 5-phosphoribosyl-4-(N-succinocarboxamide)-5-aminoimidazole  (unknownCompartment1)
   Genes: COBRAProtein3009

92. 5'-phosphoribosyl-4-(N-succinocarboxamide)-5-aminoimidazole lyase (EC-4.3.2.2)
   5-phosphoribosyl-4-(N-succinocarboxamide)-5-aminoimidazole -> fumarate + 5-amino-1-(5-phospho-D-ribosyl)imidazole-4-carboxamide  (unknownCompartment1)
   Genes: COBRAProtein2123 or COBRAProtein1662

93. AICAR transformylase (EC-2.1.2.3)
   an N10-formyl-tetrahydrofolate + 5-amino-1-(5-phospho-D-ribosyl)imidazole-4-carboxamide -> a tetrahydrofolate + 5-formamido-1-(5-phospho-D-ribosyl)-imidazole-4-carboxamide  (unknownCompartment1)
   Genes: COBRAProtein2046 or COBRAProtein1965 or COBRAProtein653 or COBRAProtein1730 or COBRAProtein2949

94. IMP cyclohydrolase (EC-3.5.4.10)
   5-formamido-1-(5-phospho-D-ribosyl)-imidazole-4-carboxamide -> H2O + IMP  (unknownCompartment1)
   Genes: COBRAProtein2046 or COBRAProtein1965 or COBRAProtein653 or COBRAProtein1730 or COBRAProtein2949

95. inosine-5'-phosphate phosphohydrolase (EC-3.1.3.99,EC-3.1.3.5)
   H2O + IMP -> phosphate + inosine  (unknownCompartment1)
   Genes: COBRAProtein188 or COBRAProtein2020 or COBRAProtein3201 or COBRAProtein666 or COBRAProtein1791 or COBRAProtein1596 or COBRAProtein1958 or COBRAProtein2168 or COBRAProtein1614 or COBRAProtein2021 or COBRAProtein2743 or COBRAProtein637

96. adenosine deaminase (EC-3.5.4.4)
   H + H2O + adenosine <-> ammonium + inosine  (unknownCompartment1)
   Genes: COBRAProtein2183

97. fumarase C (EC-4.2.1.2)
   H2O + fumarate -> (S)-malate  (unknownCompartment1)
   Genes: COBRAProtein583

98. malate dehydrogenase (EC-1.1.1.37)
   NAD + (S)-malate -> NADH + H + oxaloacetate  (unknownCompartment1)
   Genes: COBRAProtein2241 or COBRAProtein3049 or COBRAProtein2624 or COBRAProtein530 or COBRAProtein387 or COBRAProtein2008 or COBRAProtein252 or COBRAProtein922 or COBRAProtein529 or COBRAProtein3050 or COBRAProtein337 or COBRAProtein1763 or COBRAProtein1352 or COBRAProtein1479 or COBRAProtein3102 or COBRAProtein3101 or COBRAProtein862 or COBRAProtein528 or COBRAProtein734 or COBRAProtein3448 or COBRAProtein1869

99. aspartate transaminase (EC-2.6.1.1)
   L-aspartate + 2-oxoglutarate <-> L-glutamate + oxaloacetate  (unknownCompartment1)
   Genes: COBRAProtein3120 or COBRAProtein1316 or COBRAProtein1084 or COBRAProtein1460 or COBRAProtein1445 or COBRAProtein1547 or COBRAProtein3184 or COBRAProtein2979 or COBRAProtein2857 or COBRAProtein2698 or COBRAProtein1446 or COBRAProtein3396

100. glutamate dehydrogenase NADP
   H2O + L-glutamate + NADP <-> H + NADPH + ammonium + 2-oxoglutarate  (unknownCompartment1)
   Genes: COBRAProtein2839 or COBRAProtein2493 or COBRAProtein2423 or COBRAProtein3270 or COBRAProtein146

101. NADP-dependent isocitrate dehydrogenase dehydrogenase
   H + oxalosuccinate <-> CO2 + 2-oxoglutarate  (unknownCompartment1)
   Genes: COBRAProtein873 or COBRAProtein311 or COBRAProtein2104 or COBRAProtein3436 or COBRAProtein1679 or COBRAProtein3380 or COBRAProtein3097

102. 4-aminobutyrate transaminase (EC-2.6.1.19)
   2-oxoglutarate + 4-aminobutanoate -> L-glutamate + succinate semialdehyde  (unknownCompartment1)
   Genes: COBRAProtein2880 or COBRAProtein1237

103. phenylacetohydroximoyl-glutathione gamma-glutamyl peptidase (EC-3.4.19)
   H2O + (Z)-1-(glutathion-S-yl)-N-hydroxy-2-phenylethan-1-imine <-> L-glutamate + (Z)-1-(L-cysteinyglycin-S-yl)-N-hydroxy-2-phenylethan-1-imine  (unknownCompartment1)
   Genes: COBRAProtein1863 or COBRAProtein3202

104. (Z)-1-(glycylcystein-S-yl)-2-phenyl-acetohydroximate C-S lyase (EC-4.4.1)
   H2O + (Z)-1-(L-cysteinyglycin-S-yl)-N-hydroxy-2-phenylethan-1-imine <-> H + L-seryl-glycine + (Z)-2-phenyl-1-thioacetohydroximate  (unknownCompartment1)
   Genes: COBRAProtein253

105. L-seryl-glycine transfer reaction
   L-seryl-glycine (cpd_12607_c[c][L]) <-> L-seryl-glycine (cpd_12607_m[m][L])  (unknownCompartment1)

106. UDP-glucose:phenylacetothiohydroximate glucosyltransferase (EC-2.4.1.195)
   UDP-alpha-D-glucose + (Z)-2-phenyl-1-thioacetohydroximate <-> UDP + desulfoglucotropaeolin  (unknownCompartment1)
   Genes: COBRAProtein2801

107. desulfoglucotropaeolin transfer reaction
   desulfoglucotropaeolin (benzyl_desulfoglucosinolate_c[c][L]) <-> desulfoglucotropaeolin (benzyl_desulfoglucosinolate_m[m][L])  (unknownCompartment1)

108. glutamine synthetase (EC-6.3.1.2)
   ATP + L-glutamate + ammonium -> H + L-glutamine + ADP + phosphate  (unknownCompartment1)
   Genes: COBRAProtein1329 or COBRAProtein1522 or COBRAProtein2367 or COBRAProtein3076 or COBRAProtein2113 or COBRAProtein1787 or COBRAProtein1977 or COBRAProtein885 or COBRAProtein3092 or COBRAProtein3081 or COBRAProtein3077 or COBRAProtein1100 or COBRAProtein3183 or COBRAProtein2776

109. carbamoyl phosphate synthetase (EC-6.3.5.5)
   2 ATP + L-glutamine + hydrogencarbonate + H2O -> 2 H + L-glutamate + carbamoyl phosphate + 2 ADP + phosphate  (unknownCompartment1)
   Genes: COBRAProtein2413 or COBRAProtein148 or COBRAProtein1975 or COBRAProtein1799 or COBRAProtein707

110. aspartate transcarbamylase (EC-2.1.3.2)
   carbamoyl phosphate + L-aspartate -> H + phosphate + N-carbamoyl-L-aspartate  (unknownCompartment1)
   Genes: COBRAProtein324

111. dihydroorotase (EC-3.5.2.3)
   H + N-carbamoyl-L-aspartate -> H2O + (S)-dihydroorotate  (unknownCompartment1)
   Genes: COBRAProtein3036 or COBRAProtein1587

112. (S)-dihydroorotate transfer reaction
   (S)-dihydroorotate (di_h_orotate_c[c][L]) <-> (S)-dihydroorotate (di_h_orotate_m[m][L])  (unknownCompartment1)

113. dihydroorotate dehydrogenase (EC-1.3.5.2)
   (S)-dihydroorotate + an electron-transfer quinone -> orotate + an electron-transfer quinol  (unknownCompartment1)
   Genes: COBRAProtein1527 or COBRAProtein1528 or COBRAProtein1097

114. NADH dehydrogenase (quinone) (EC-1.6.5.11)
   NADH + H + an electron-transfer quinone <-> NAD + an electron-transfer quinol  (unknownCompartment1)
   Genes: COBRAProtein3146 or COBRAProtein2560 or COBRAProtein2507 or COBRAProtein2508

115. orotate transfer reaction
   orotate (orotate_m[m][L]) -> orotate (orotate_p[p][L])  (unknownCompartment1)

116. orotate phosphoribosyltransferase (EC-2.4.2.10)
   5-phospho-alpha-D-ribose 1-diphosphate + orotate -> diphosphate + orotidine 5-phosphate  (unknownCompartment1)
   Genes: COBRAProtein816 or COBRAProtein24

117. orotidine-5'-phosphate decarboxylase (EC-4.1.1.23)
   H + orotidine 5-phosphate -> CO2 + UMP  (unknownCompartment1)
   Genes: COBRAProtein816 or COBRAProtein24

118. 5′-nucleotidase
   H2O + UMP -> phosphate + uridine  (unknownCompartment1)
   Genes: COBRAProtein1614 or COBRAProtein188 or COBRAProtein2020 or COBRAProtein2743 or COBRAProtein3201 or COBRAProtein666 or COBRAProtein1791 or COBRAProtein1596 or COBRAProtein1958 or COBRAProtein2168 or COBRAProtein2021 or COBRAProtein637

119. uridine transfer reaction
   uridine (uridine_c[c][L]) <-> uridine (uridine_p[p][L])  (unknownCompartment1)

120. uridine kinase (EC-2.7.1.48)
   ATP + uridine -> H + ADP + UMP  (unknownCompartment1)
   Genes: COBRAProtein296 or COBRAProtein3022 or COBRAProtein3025 or COBRAProtein2325 or COBRAProtein414 or COBRAProtein1709 or COBRAProtein2043 or COBRAProtein2066 or COBRAProtein1186 or COBRAProtein2788 or COBRAProtein1733

121. UMP transfer reaction
   UMP (ump_p[p][L]) <-> UMP (ump_c[c][L])  (unknownCompartment1)

122. UMP/CMP kinase (EC-2.7.4.14, 2.7.4.22)
   ATP + UMP <-> ADP + UDP  (unknownCompartment1)
   Genes: COBRAProtein1326 or COBRAProtein2160 or COBRAProtein2433 or COBRAProtein554 or COBRAProtein2614 or COBRAProtein1056 or COBRAProtein1571 or COBRAProtein1622 or COBRAProtein2853 or COBRAProtein2657 or COBRAProtein522

123. GTP:uridine 5'-phosphotransferase (EC-2.7.1.48)
   uridine + GTP -> H + UMP + GDP  (unknownCompartment1)
   Genes: COBRAProtein296 or COBRAProtein3022 or COBRAProtein3025 or COBRAProtein2325 or COBRAProtein414

124. carbamoyl phosphate transfer reaction
   carbamoyl phosphate (carbamoyl_p_c[c][L]) <-> carbamoyl phosphate (carbamoyl_p_m[m][L])  (unknownCompartment1)

125. carbamate kinase
   ATP + CO2 + ammonium <-> 2 H + carbamoyl phosphate + ADP  (unknownCompartment1)

126. glutamate dehydrogenase (ferredoxin) (ferredoxin)
   2 H + H2O + L-glutamate + 2 an oxidized ferredoxin iron-sulfur cluster -> 2 a reduced ferredoxin iron-sulfur cluster + ammonium + 2-oxoglutarate  (unknownCompartment1)
   Genes: COBRAProtein1249 or COBRAProtein2892

127. mal-asp shuttle
   (S)-malate (mal_c[c][L]) + 2-oxoglutarate (2_ketoglutarate_m[m][L]) <-> 2-oxoglutarate (2_ketoglutarate_c[c][L]) + (S)-malate (mal_m[m][L])  (unknownCompartment1)

128. prephenate aminotransferase (EC-2.6.1.79)
   2-oxoglutarate + L-arogenate -> L-glutamate + prephenate  (unknownCompartment1)
   Genes: COBRAProtein1084 or COBRAProtein1547 or COBRAProtein3396 Closed in the default model.

129. glutamate dehydrogenase NADP
   NADP + H2O + L-glutamate -> NADPH + H + 2-oxoglutarate + ammonium  (unknownCompartment1)
   Genes: COBRAProtein2839 or COBRAProtein2493 or COBRAProtein2423 or COBRAProtein3270 or COBRAProtein146 Closed in the default model.

130. aspartate transaminase (EC-2.6.1.1)
   2-oxoglutarate + L-aspartate <-> L-glutamate + oxaloacetate  (unknownCompartment1)
   Genes: COBRAProtein3120 or COBRAProtein1316 or COBRAProtein1084 or COBRAProtein1460 or COBRAProtein1445 or COBRAProtein1547 or COBRAProtein3184 or COBRAProtein2979 or COBRAProtein2857 or COBRAProtein2698 or COBRAProtein1446 or COBRAProtein3396

131. phenylalanine transaminase (EC-2.6.1.57)
   L-glutamate + keto-phenylpyruvate -> 2-oxoglutarate + L-phenylalanine  (unknownCompartment1)
   Genes: COBRAProtein350 or COBRAProtein2991 or COBRAProtein1586 or COBRAProtein2993 or COBRAProtein2257 or COBRAProtein1585 or COBRAProtein2994 or COBRAProtein3413 or COBRAProtein3412 or COBRAProtein2995 or COBRAProtein2992

132. NADP-dependent isocitrate dehydrogenase dehydrogenase
   H + oxalosuccinate <-> 2-oxoglutarate + CO2  (unknownCompartment1)
   Genes: COBRAProtein873 or COBRAProtein311 or COBRAProtein2104 or COBRAProtein3436 or COBRAProtein1679 or COBRAProtein3380 or COBRAProtein3097

133. glutamate dehydrogenase (EC-1.4.1.4)
   NADP + H2O + L-glutamate <-> NADPH + H + 2-oxoglutarate + ammonium  (unknownCompartment1)
   Genes: COBRAProtein186 or COBRAProtein191 or COBRAProtein2839 or COBRAProtein2493 or COBRAProtein3270 or COBRAProtein2423 or COBRAProtein146